One subsystem of AGORA2 Staphylococcus aureus KT 314250, a genome-scale metabolic model of Staphylococcus aureus KT 314250, version 2.01: 188 reactions and 151 genes (part 2 of 2).

92. Glycyl-L-glutamate transport via ABC system
   ATP [cytosol] + Glycyl-L-glutamate [extracellular space] + Water [cytosol] → ADP [cytosol] + Glycyl-L-glutamate [cytosol] + proton [cytosol] + hydrogenphosphate [cytosol]
   Genes: (C429_RS06935 or C429_RS06955) or (C429_RS06965 or C429_RS06925) or (C429_RS06940 or C429_RS06960) or C429_RS10130 or (C429_RS11035 or C429_RS06945 or C429_RS06950)

93. Transport of Glycylleucine by the Apical Pept1 Amino Acid Transporters
   Glycylleucine [extracellular space] + proton [extracellular space] → Glycylleucine [cytosol] + proton [cytosol]
   Genes: (C429_RS06955 or C429_RS06935) or (C429_RS06965 or C429_RS06925) or (C429_RS06960 or C429_RS06940) or C429_RS10130 or (C429_RS11035 or C429_RS06945 or C429_RS06950)

94. Glycyl-L-methionine transport via ABC system
   ATP [cytosol] + Glycyl-L-methionine [extracellular space] + Water [cytosol] → ADP [cytosol] + Glycyl-L-methionine [cytosol] + proton [cytosol] + hydrogenphosphate [cytosol]
   Genes: (C429_RS06955 or C429_RS06935) or (C429_RS06965 or C429_RS06925) or (C429_RS06960 or C429_RS06940) or C429_RS10130 or (C429_RS11035 or C429_RS06945 or C429_RS06950)

95. Glycyl-L-phenylalanine transport via ABC system
   ATP [cytosol] + Glycylphenylalanine [extracellular space] + Water [cytosol] → ADP [cytosol] + Glycylphenylalanine [cytosol] + proton [cytosol] + hydrogenphosphate [cytosol]
   Genes: (C429_RS06935 or C429_RS06955) or (C429_RS06925 or C429_RS06965) or (C429_RS06940 or C429_RS06960) or C429_RS10130 or (C429_RS06950 or C429_RS06945 or C429_RS11035)

96. Glycyl-L-proline transport via ABC system
   ATP [cytosol] + Glycylproline [extracellular space] + Water [cytosol] → ADP [cytosol] + Glycylproline [cytosol] + proton [cytosol] + hydrogenphosphate [cytosol]
   Genes: (C429_RS06955 or C429_RS06935) or (C429_RS06965 or C429_RS06925) or (C429_RS06960 or C429_RS06940) or C429_RS10130 or (C429_RS06945 or C429_RS11035 or C429_RS06950)

97. Glycyl-L-tyrosine transport via ABC system
   ATP [cytosol] + Glycyl-L-tyrosine [extracellular space] + Water [cytosol] → ADP [cytosol] + Glycyl-L-tyrosine [cytosol] + proton [cytosol] + hydrogenphosphate [cytosol]
   Genes: (C429_RS06935 or C429_RS06955) or (C429_RS06925 or C429_RS06965) or (C429_RS06940 or C429_RS06960) or C429_RS10130 or (C429_RS06950 or C429_RS06945 or C429_RS11035)

98. Glycine Reversible Transport via Proton Symport
   Glycine [extracellular space] + proton [extracellular space] ⇌ Glycine [cytosol] + proton [cytosol]
   Genes: 1231383.3.28_7.peg or 1231383.3.392_7.peg

99. H2O Transport via Diffusion
   Water [extracellular space] ⇌ Water [cytosol]

100. h2s transport (diffusion)
   Hydrogen sulfide [extracellular space] ⇌ Hydrogen sulfide [cytosol]

101. Heme transport via ABC system, EC 3.6.3.41
   ATP [cytosol] + Water [cytosol] + Protoheme [extracellular space] → ADP [cytosol] + proton [cytosol] + Protoheme [cytosol] + hydrogenphosphate [cytosol]
   Genes: C429_RS16465 and C429_RS16470 and (C429_RS16475 or C429_RS07940 or C429_RS06705)

102. Mercury (Hg+2) ABC transporter
   ATP [cytosol] + Water [cytosol] + Hg2+ [cytosol] → ADP [cytosol] + proton [cytosol] + Hg2+ [extracellular space] + hydrogenphosphate [cytosol]
   Genes: C429_RS10690

103. Transport of L-Histidine by Y+ Transporter
   L-histidine [cytosol] ⇌ L-histidine [extracellular space]
   Genes: 1231383.3.1702_16.peg

104. Hydroxymethylpyrimidine transport via ABC
   4-Amino-5-hydroxymethyl-2-methylpyrimidine [extracellular space] + ATP [cytosol] + Water [cytosol] → 4-Amino-5-hydroxymethyl-2-methylpyrimidine [cytosol] + ADP [cytosol] + proton [cytosol] + hydrogenphosphate [cytosol]
   Genes: 1231383.3.247_28.peg or 1231383.3.248_29.peg

105. L-isoleucine reversible transport via proton symport
   proton [extracellular space] + L-isoleucine [extracellular space] ⇌ proton [cytosol] + L-isoleucine [cytosol]
   Genes: C429_RS15730 or C429_RS11280 or C429_RS04450

106. Transport of L-Isoleucine  via Sodium Symport
   L-isoleucine [extracellular space] + Sodium [extracellular space] → L-isoleucine [cytosol] + Sodium [cytosol]
   Genes: 1231383.3.1413_27.peg or 1231383.3.55_27.peg

107. Inosine Transport in via Proton Symport, Reversible
   proton [extracellular space] + Inosine [extracellular space] ⇌ proton [cytosol] + Inosine [cytosol]
   Genes: C429_RS11375

108. Lactose transport via PEP:Pyr PTS, EC 2.8.3.1
   Lactose [extracellular space] + Phosphoenolpyruvate [cytosol] → Lactose 6-phosphate [cytosol] + Pyruvate [cytosol]
   Genes: C429_RS16540 or C429_RS16545 or C429_RS16540

109. L-leucine reversible transport via proton symport
   proton [extracellular space] + L-leucine [extracellular space] ⇌ proton [cytosol] + L-leucine [cytosol]
   Genes: C429_RS15730 or C429_RS11280 or C429_RS04450

110. Transport of L-Leucine via Sodium Symport
   L-leucine [extracellular space] + Sodium [extracellular space] → L-leucine [cytosol] + Sodium [cytosol]
   Genes: 1231383.3.1413_27.peg or 1231383.3.55_27.peg

111. L-lysine transport out via proton antiport (cytoplasm to extracellular)
   proton [extracellular space] + L-lysine [cytosol] → proton [cytosol] + L-lysine [extracellular space]
   Genes: C429_RS09740

112. L-Lactate Reversible Transport via Proton Symport
   proton [extracellular space] + L-lactate [extracellular space] ⇌ proton [cytosol] + L-lactate [cytosol]
   Genes: C429_RS14610 or C429_RS07965

113. na1[c]/malate symporter
   L-malate [extracellular space] + Sodium [extracellular space] ⇌ L-malate [cytosol] + Sodium [cytosol]
   Genes: C429_RS08440

114. L-malate reversible transport via proton symport
   proton [extracellular space] + L-malate [extracellular space] ⇌ proton [cytosol] + L-malate [cytosol]
   Genes: C429_RS08440

115. maltohexaose transport via ABC system
   ATP [cytosol] + Water [cytosol] + Maltohexaose [extracellular space] → ADP [cytosol] + proton [cytosol] + Maltohexaose [cytosol] + hydrogenphosphate [cytosol]
   Genes: C429_RS11140 or C429_RS11135 or C429_RS11150 or C429_RS11145

116. Maltotriose transport via ABC system, EC 3.6.3
   ATP [cytosol] + Water [cytosol] + maltotriose [extracellular space] → ADP [cytosol] + proton [cytosol] + maltotriose [cytosol] + hydrogenphosphate [cytosol]
   Genes: C429_RS11150 and C429_RS11135 and C429_RS11145 and C429_RS11140

117. maltose transport via ABC system, EC 3.6.3.19
   ATP [cytosol] + Water [cytosol] + Maltose [extracellular space] → ADP [cytosol] + proton [cytosol] + Maltose [cytosol] + hydrogenphosphate [cytosol]
   Genes: C429_RS11150 or C429_RS11150 or (C429_RS11145 and C429_RS11140 and C429_RS11135)

118. maltose transport via PEP:Pyr PTS
   Maltose [extracellular space] + Phosphoenolpyruvate [cytosol] → Maltose 6-phosphate [cytosol] + Pyruvate [cytosol]
   Genes: C429_RS11010 and C429_RS11010 and unknown gene and C429_RS05445

119. Mannose-6-phosphate transport via phosphate antiport
   D-Mannose 6-phosphate [extracellular space] + 2 hydrogenphosphate [cytosol] → D-Mannose 6-phosphate [cytosol] + 2 hydrogenphosphate [extracellular space]
   Genes: C429_RS11110

120. mannose transport via ABC transporter
   ATP [cytosol] + Water [cytosol] + D-Mannose [extracellular space] → ADP [cytosol] + proton [cytosol] + D-Mannose [cytosol] + hydrogenphosphate [cytosol]

121. D-mannose transport via PEP:Pyr PTS
   D-Mannose [extracellular space] + Phosphoenolpyruvate [cytosol] → D-Mannose 6-phosphate [cytosol] + Pyruvate [cytosol]
   Genes: C429_RS08690 and C429_RS08690 and unknown gene and C429_RS05445 and C429_RS08690

122. L-methionyl-L-alanine transport via ABC system
   ATP [cytosol] + Water [cytosol] + L-methionyl-L-alanine [extracellular space] → ADP [cytosol] + proton [cytosol] + L-methionyl-L-alanine [cytosol] + hydrogenphosphate [cytosol]
   Genes: (C429_RS06955 or C429_RS06935) or (C429_RS06965 or C429_RS06925) or (C429_RS06940 or C429_RS06960) or C429_RS10130 or (C429_RS06945 or C429_RS11035 or C429_RS06950)

123. D-methionine transport via ABC system
   ATP [cytosol] + Water [cytosol] + D-Methionine [extracellular space] → ADP [cytosol] + proton [cytosol] + D-Methionine [cytosol] + hydrogenphosphate [cytosol]
   Genes: (C429_RS14315 or C429_RS10930) and (C429_RS14310 or C429_RS10935) and unknown gene

124. L-methionine S-oxide transport via ABC system
   ATP [cytosol] + Water [cytosol] + L-Methionine Sulfoxide [extracellular space] → ADP [cytosol] + proton [cytosol] + L-Methionine Sulfoxide [cytosol] + hydrogenphosphate [cytosol]
   Genes: (C429_RS10935 or C429_RS14310) and (C429_RS14315 or C429_RS10930) and unknown gene

125. L-methionine R-oxide transport via ABC system
   ATP [cytosol] + Water [cytosol] + L-methionine-R-sulfoxide [extracellular space] → ADP [cytosol] + proton [cytosol] + L-methionine-R-sulfoxide [cytosol] + hydrogenphosphate [cytosol]
   Genes: (C429_RS14310 or C429_RS10935) and (C429_RS14315 or C429_RS10930) and unknown gene

126. L-methionine transport via ABC system
   ATP [cytosol] + Water [cytosol] + L-methionine [extracellular space] → ADP [cytosol] + proton [cytosol] + L-methionine [cytosol] + hydrogenphosphate [cytosol]
   Genes: 1231383.3.1342_25.peg or 1231383.3.1344_23.peg or 1231383.3.2027_23.peg or 1231383.3.2028_24.peg or 1231383.3.2029_25.peg or 1231383.3.851_26.peg or 1231383.3.852_27.peg or 1231383.3.853_28.peg

127. L-methionine reversible transport via proton symport
   proton [extracellular space] + L-methionine [extracellular space] ⇌ proton [cytosol] + L-methionine [cytosol]
   Genes: 1231383.3.1712.peg

128. Menaquinone Secretion/ Uptake (Menaquinone 8)
   Menaquinone 8 [cytosol] ⇌ Menaquinone 8 [extracellular space]

129. mannitol transport via PEP:Pyr PTS
   D-Mannitol [extracellular space] + Phosphoenolpyruvate [cytosol] → D-Mannitol 1-phosphate [cytosol] + Pyruvate [cytosol]
   Genes: C429_RS07745 and C429_RS07735 and C429_RS05445 and unknown gene and C429_RS07745

130. manganese transport via ABC system, EC 3.6.3.35
   ATP [cytosol] + Water [cytosol] + Mn2+ [extracellular space] → ADP [cytosol] + proton [cytosol] + Mn2+ [cytosol] + hydrogenphosphate [cytosol]
   Genes: C429_RS13350 and C429_RS13345 and unknown gene and C429_RS13340

131. manganese transport in via proton symport
   proton [extracellular space] + Mn2+ [extracellular space] → proton [cytosol] + Mn2+ [cytosol]
   Genes: C429_RS14110

132. Menaquinone 7 secretion
   Menaquinone 7 [cytosol] → Menaquinone 7 [extracellular space]

133. Nicotinic acid transport by proton symport reversible
   proton [cytosol] + Nicotinate [cytosol] ⇌ proton [extracellular space] + Nicotinate [extracellular space]

134. sodium transport out via proton antiport
   proton [extracellular space] + Sodium [cytosol] → proton [cytosol] + Sodium [extracellular space]
   Genes: (C429_RS04315 or C429_RS05195 or C429_RS06855) or (C429_RS09125 and (C429_RS06855 or C429_RS05195 or C429_RS04315))

135. Nicotinamide transport by proton symport reversible
   proton [cytosol] + Nicotinamide [cytosol] ⇌ proton [extracellular space] + Nicotinamide [extracellular space]

136. Transport of Ammonium ion, EC 3.2.1.18
   Ammonium [extracellular space] ⇌ Ammonium [cytosol]

137. nickel transport via ABC system, EC 3.6.3.24
   ATP [cytosol] + Water [cytosol] + nickel [extracellular space] → ADP [cytosol] + proton [cytosol] + nickel [cytosol] + hydrogenphosphate [cytosol]
   Genes: C429_RS08425

138. nitrate transport in via proton symport
   proton [extracellular space] + Nitrate [extracellular space] → proton [cytosol] + Nitrate [cytosol]
   Genes: C429_RS14505

139. nitrate transport in via nitrite antiport
   Nitrite [cytosol] + Nitrate [extracellular space] → Nitrite [extracellular space] + Nitrate [cytosol]
   Genes: 1231383.3.2067_9.peg

140. O2 transport in via diffusion
   O2 [extracellular space] → O2 [cytosol]

141. Octadecanoate transport via proton symport
   proton [extracellular space] + octadecanoate (n-C18:0) [extracellular space] → proton [cytosol] + octadecanoate (n-C18:0) [cytosol]

142. Lead (Pb+2) ABC transporter
   ATP [cytosol] + Water [cytosol] + Lead [cytosol] → ADP [cytosol] + proton [cytosol] + Lead [extracellular space] + hydrogenphosphate [cytosol]
   Genes: C429_RS10690

143. pimelate transport via diffusion, reversible
   Pimelate [extracellular space] ⇌ Pimelate [cytosol]

144. phosphate transport via ABC system, EC 3.6.3.27
   ATP [cytosol] + Water [cytosol] + hydrogenphosphate [extracellular space] → ADP [cytosol] + proton [cytosol] + 2 hydrogenphosphate [cytosol]
   Genes: C429_RS12065 and C429_RS12070 and C429_RS12075 and C429_RS12060

145. PIt6b irreversible
   proton [extracellular space] + hydrogenphosphate [extracellular space] → proton [cytosol] + hydrogenphosphate [cytosol]
   Genes: C429_RS13500

146. PIt7ir
   3 Sodium [extracellular space] + hydrogenphosphate [extracellular space] → 3 Sodium [cytosol] + hydrogenphosphate [cytosol]
   Genes: C429_RS07980

147. Pantothenate sodium symporter
   Sodium [extracellular space] + (R)-Pantothenate [extracellular space] → Sodium [cytosol] + (R)-Pantothenate [cytosol]
   Genes: 1231383.3.1030_1.peg

148. Diphosphate export via proton symport
   proton [cytosol] + Diphosphate [cytosol] → proton [extracellular space] + Diphosphate [extracellular space]
   Genes: C429_RS13500

149. Transport of Proline via Pat4
   L-proline [extracellular space] ⇌ L-proline [cytosol]
   Genes: C429_RS04875

150. L proline transport in via proton symport
   proton [extracellular space] + L-proline [extracellular space] → proton [cytosol] + L-proline [cytosol]
   Genes: C429_RS04875

151. Na+/Proline-L Symporter
   Sodium [extracellular space] + L-proline [extracellular space] → Sodium [cytosol] + L-proline [cytosol]
   Genes: C429_RS09345

152. Putrescine-ABC transport, EC 3.6.3.31
   ATP [cytosol] + Water [cytosol] + Putrescine [extracellular space] → ADP [cytosol] + proton [cytosol] + hydrogenphosphate [cytosol] + Putrescine [cytosol]
   Genes: unknown genes and C429_RS14135 and C429_RS14140 and unknown gene and C429_RS14125 and C429_RS14130

153. riboflavin transport in via proton symport reversible
   proton [extracellular space] + Riboflavin [extracellular space] ⇌ proton [cytosol] + Riboflavin [cytosol]
   Genes: C429_RS12275

154. salicin transport via PEP:Pyr PTS
   Phosphoenolpyruvate [cytosol] + Salicin [extracellular space] → Pyruvate [cytosol] + Salicin 6-phosphate [cytosol]
   Genes: unknown genes and C429_RS05445 and unknown gene

155. D sorbitol transport via PEPPyr PTS
   Phosphoenolpyruvate [cytosol] + D-glucitol [extracellular space] → Pyruvate [cytosol] + D-Sorbitol 6-phosphate [cytosol]
   Genes: unknown genes and C429_RS05445 and unknown gene

156. L-serine reversible transport via proton symport
   proton [extracellular space] + L-serine [extracellular space] ⇌ proton [cytosol] + L-serine [cytosol]
   Genes: C429_RS04310 or C429_RS06135

157. Siroheme transport via ABC system
   ATP [cytosol] + Water [cytosol] + Siroheme [extracellular space] → ADP [cytosol] + proton [cytosol] + hydrogenphosphate [cytosol] + Siroheme [cytosol]

158. sulfate transport in via proton symport
   proton [extracellular space] + sulfate [extracellular space] ⇌ proton [cytosol] + sulfate [cytosol]

159. spermidine transport via ABC system, EC 3.6.3.31
   ATP [cytosol] + Water [cytosol] + Spermidine [extracellular space] → ADP [cytosol] + proton [cytosol] + hydrogenphosphate [cytosol] + Spermidine [cytosol]
   Genes: unknown genes and C429_RS14125 and C429_RS14130 and C429_RS14135 and unknown gene and C429_RS14140

160. succinate transport via proton symport
   proton [extracellular space] + Succinate [extracellular space] ⇌ proton [cytosol] + Succinate [cytosol]

161. sucrose transport via PEP:Pyr PTS, EC 2.7.1.69
   Phosphoenolpyruvate [cytosol] + Sucrose [extracellular space] → Pyruvate [cytosol] + Sucrose 6-phosphate [cytosol]
   Genes: unknown gene and C429_RS05445 and C429_RS14550 and C429_RS14550

162. Thymidine Transport in via Proton Symport Reversible
   proton [extracellular space] + Thymidine [extracellular space] ⇌ proton [cytosol] + Thymidine [cytosol]
   Genes: C429_RS11375

163. Thymidine Transport in via Sodium Symport
   Sodium [extracellular space] + Thymidine [extracellular space] → Sodium [cytosol] + Thymidine [cytosol]
   Genes: C429_RS04485

164. thiamine transport via ABC system
   ATP [cytosol] + Water [cytosol] + Thiamin [extracellular space] → ADP [cytosol] + proton [cytosol] + hydrogenphosphate [cytosol] + Thiamin [cytosol]

165. Thiamine Transprot (Passive - Red Blood Cell)
   Thiamin [extracellular space] ⇌ Thiamin [cytosol]

166. Trimethylamine N-oxide transport via proton symport, reversible
   proton [extracellular space] + Trimethylamine N-oxide [extracellular space] ⇌ proton [cytosol] + Trimethylamine N-oxide [cytosol]

167. Trimethylamine transport via proton symport, reversible
   proton [extracellular space] + trimethylamine [extracellular space] ⇌ proton [cytosol] + trimethylamine [cytosol]

168. trehalose transport via PEP:Pyr PTS, EC 2.7.1.69
   Phosphoenolpyruvate [cytosol] + Trehalose [extracellular space] → Pyruvate [cytosol] + alpha,alpha-Trehalose 6-phosphate [cytosol]
   Genes: C429_RS14370 and unknown gene and C429_RS14370 and C429_RS05445

169. uracil transport in via proton symport
   proton [extracellular space] + uracil [extracellular space] → proton [cytosol] + uracil [cytosol]
   Genes: C429_RS15425

170. Urea Transport via Facilitate Diffusion
   Urea [extracellular space] ⇌ Urea [cytosol]
   Genes: C429_RS09190

171. Uridine Transport in via Proton Symport Reversible
   proton [extracellular space] + Uridine [extracellular space] ⇌ proton [cytosol] + Uridine [cytosol]
   Genes: C429_RS11375

172. Uridine Transport in via Sodium Symport
   Sodium [extracellular space] + Uridine [extracellular space] → Sodium [cytosol] + Uridine [cytosol]
   Genes: C429_RS04485

173. L-valine reversible transport via proton symport
   proton [extracellular space] + L-valine [extracellular space] ⇌ proton [cytosol] + L-valine [cytosol]
   Genes: C429_RS15730 or C429_RS04450 or C429_RS11280

174. L-Valine Transport in via Sodium Symport
   Sodium [extracellular space] + L-valine [extracellular space] → Sodium [cytosol] + L-valine [cytosol]
   Genes: 1231383.3.1413_27.peg or 1231383.3.55_27.peg

175. xanthine transport in via proton symport
   proton [extracellular space] + Xanthine [extracellular space] → proton [cytosol] + Xanthine [cytosol]
   Genes: 1231383.3.2288.peg

176. Major Facilitator (Mfs) Tcdb:2.A.18.6.3
   L-glutamate [extracellular space] + Sodium [extracellular space] → L-glutamate [cytosol] + Sodium [cytosol]
   Genes: C429_RS14715

177. Free Diffusion
   formaldehyde [extracellular space] ⇌ formaldehyde [cytosol]

178. Major Facilitator(MFS) TCDB:2.A.1.14.6
   Chloride [extracellular space] ⇌ Chloride [cytosol]

179. Adenosylcobalamin transport via ABC system
   Adenosylcobalamin [extracellular space] + ATP [cytosol] + Water [cytosol] → Adenosylcobalamin [cytosol] + ADP [cytosol] + proton [cytosol] + hydrogenphosphate [cytosol]
   Genes: 1231383.3.187_55.peg

180. Release of B12 by SIMPle Diffusion
   Adenosylcobalamin [cytosol] → Adenosylcobalamin [extracellular space]

181. Cob(1)alamin transport via ABC system, EC 3.6.3.33
   ATP [cytosol] + Cob(I)alamin [extracellular space] + Water [cytosol] → ADP [cytosol] + Cob(I)alamin [cytosol] + proton [cytosol] + hydrogenphosphate [cytosol]

182. Cobalamin secretion
   Cob(I)alamin [cytosol] → Cob(I)alamin [extracellular space]

183. Copper transport via ABC system, EC 3.6.3.4
   ATP [cytosol] + Cu2+ [extracellular space] + Water [cytosol] → ADP [cytosol] + Cu2+ [cytosol] + proton [cytosol] + hydrogenphosphate [cytosol]
   Genes: C429_RS10690

184. Copper export via ATPase, EC 3.6.3, 3.6.3.4
   ATP [cytosol] + Cu2+ [cytosol] + Water [cytosol] → ADP [cytosol] + Cu2+ [extracellular space] + proton [cytosol] + hydrogenphosphate [cytosol]
   Genes: C429_RS10690

185. magnesium transport via ABC system, EC 3.6.3.2
   ATP [cytosol] + Water [cytosol] + magnesium [extracellular space] → ADP [cytosol] + proton [cytosol] + magnesium [cytosol] + hydrogenphosphate [cytosol]

186. magnesium transport in/out via permease (no H+)
   magnesium [cytosol] ⇌ magnesium [extracellular space]
   Genes: C429_RS14705 or C429_RS14555

187. D-ribose transport out via ABC system
   ATP [cytosol] + Water [cytosol] + D-ribose [cytosol] → ADP [cytosol] + proton [cytosol] + hydrogenphosphate [cytosol] + D-ribose [extracellular space]
   Genes: unknown genes and C429_RS16025 and unknown gene

188. D-ribose transport via ABC system, EC 3.6.3.17
   ATP [cytosol] + Water [cytosol] + D-ribose [extracellular space] → ADP [cytosol] + proton [cytosol] + hydrogenphosphate [cytosol] + D-ribose [cytosol]
   Genes: unknown genes and C429_RS16025) or C429_RS16030

Subsystem: Transport, extracellular